A KEGG organism pathway
Organism: Brucella sp. BO3 (Prokaryotes > Bacteria > Alphaproteobacteria > Brucella)
Genes are placed on KEGG's reference pathway by orthology. The organism may not use every step.
Only part of this genome's gene assignments is listed here.

Reactions
- 5'-Methylthioadenosine => S-Methyl-5-thio-D-ribose 1-phosphate. 5'-Methylthioadenosine + Orthophosphate <=> Adenine + S-Methyl-5-thio-D-ribose 1-phosphate (R01402, EC 2.4.2.28). Catalysed by purine-nucleoside/S-methyl-5'-thioadenosine phosphorylase / adenosine deaminase: pgeF (GRI33_07375).
- L-Homocysteine => L-Methionine. 5-Methyltetrahydrofolate + L-Homocysteine <=> Tetrahydrofolate + L-Methionine (R00946, EC 2.1.1.13). Catalysed by 5-methyltetrahydrofolate--homocysteine methyltransferase: metH (GRI33_00885).
- S-Adenosyl-L-methionine => S-Adenosyl-L-homocysteine. S-Adenosyl-L-methionine + DNA cytosine <=> S-Adenosyl-L-homocysteine + 5-Methylcytosine in DNA (R04858, EC 2.1.1.37). Catalysed by DNA (cytosine-5)-methyltransferase 1: GRI33_07000.
- L-Serine <=> O-Acetyl-L-serine. L-Serine + Acetyl-CoA <=> O-Acetyl-L-serine + CoA (R00586, EC 2.3.1.30). Catalysed by serine O-acetyltransferase: cysE (GRI33_05790).
- Mercaptopyruvate => Pyruvate. Mercaptopyruvate + Thioredoxin <=> Hydrogen sulfide + Pyruvate + Thioredoxin disulfide (R03105, EC 2.8.1.2). Catalysed by thiosulfate/3-mercaptopyruvate sulfurtransferase: sseA (GRI33_04655).
- O-Phospho-L-serine <=> 3-Phosphonooxypyruvate. O-Phospho-L-serine + 2-Oxoglutarate <=> 3-Phosphonooxypyruvate + L-Glutamate (R04173, EC 2.6.1.52). Catalysed by phosphoserine aminotransferase: GRI33_08285.
- (2R)-3-Sulfolactate <=> 3-Sulfopyruvate. (2R)-3-Sulfolactate + NAD+ <=> 3-Sulfopyruvate + NADH + H+ (R07136, EC 1.1.1.37). Catalysed by malate dehydrogenase: mdh (GRI33_09435).

Name of this pathway: Cysteine and methionine metabolism - Brucella sp. BO3
KEGG pathway brub00270
Class: Metabolism > Amino acid metabolism

Modules complete in this genome
- Cysteine biosynthesis, serine => cysteine (M00021)
